FNED7-bin-2 (celawson87/reverseEcology): Reactions with no subsystem (part 2 of 2)
Organism: an organism or community that the file does not name
240 reactions and 113 genes.

122. 10-methyl-undecanoyl-ACP:malonyl-[acyl-carrier-protein] C-acyltransferase (decarboxylating) (rxn05425_c), EC 2.3.1.0
   H+ + Malonyl-acyl-carrierprotein- + 10-methyl-undecanoyl-ACP → CO2 + ACP + 12-methyl-3-oxo-tridecanoyl-ACP  (cytosol)
   Genes: FNED7-bin-2_CDS_1915 and FNED7-bin-2_CDS_1917

123. 12-methyl-3-oxo-tridecanoyl-ACP:NADP+ oxidoreductase (rxn05426_c), EC 1.1.1.0
   NADPH + H+ + 12-methyl-3-oxo-tridecanoyl-ACP ⇌ NADP + 12-methyl-3-hydroxy-tridecanoyl-ACP  (cytosol)
   Genes: FNED7-bin-2_CDS_1636 or FNED7-bin-2_CDS_2925 or FNED7-bin-2_CDS_2264

124. 6-methyl-trans-hept-2-enoyl-ACP:NAD+ oxidoreductase (A-specific) (rxn05446_c), EC 1.3.1.0
   NADH + H+ + 6-methyl-trans-hept-2-enoyl-ACP → NAD + 6-methyl-heptanoyl-ACP  (cytosol)
   Genes: FNED7-bin-2_CDS_2926

125. 6-methyl-heptanoyl-ACP:malonyl-[acyl-carrier-protein] C-acyltransferase (decarboxylating) (rxn05417_c), EC 2.3.1.0
   H+ + Malonyl-acyl-carrierprotein- + 6-methyl-heptanoyl-ACP → CO2 + ACP + 8-methyl-3-oxo-nonanoyl-ACP  (cytosol)
   Genes: FNED7-bin-2_CDS_1915 and FNED7-bin-2_CDS_1917

126. 8-methyl-3-oxo-nonanoyl-ACP:NADP+ oxidoreductase (rxn05418_c), EC 1.1.1.0
   NADPH + H+ + 8-methyl-3-oxo-nonanoyl-ACP ⇌ NADP + 8-methyl-3-hydroxy-nonanoyl-ACP  (cytosol)
   Genes: FNED7-bin-2_CDS_1636 or FNED7-bin-2_CDS_2925 or FNED7-bin-2_CDS_2264

127. guanylate kinase (GMP:dATP) (rxn09562_c)
   H+ + dATP + GMP ⇌ GDP + dADP  (cytosol)
   Genes: FNED7-bin-2_CDS_2618

128. rxn03282 (rxn03282_c), EC 1.1.1.1
   NAD + 5beta-Cholestane-3alpha,7alpha,26-triol ⇌ NADH + H+ + 3alpha,7alpha-Dihydroxy-5beta-cholestan-26-al  (cytosol)
   Genes: FNED7-bin-2_CDS_2955 or FNED7-bin-2_CDS_2664 or FNED7-bin-2_CDS_2397

129. anteisoheptadecanoyl-lipoteichoic acid synthesis (n=24), linked, glucose substituted (rxn10302_c), EC 2.4.1.52
   24 UDP-glucose + Anteisoheptadecanoyllipoteichoic acid (n=24), linked, unsubstituted ⇌ 24 UDP + Anteisoheptadecanoyllipoteichoic acid (n=24), linked, glucose substituted  (cytosol)
   Genes: FNED7-bin-2_CDS_2732

130. 3-Phospho-D-erythronate hydro-lyase (rxn02936_c), EC 4.2.1.11
   3-Phospho-D-erythronate ⇌ H2O + Phosphoenol-4-deoxy-3-tetrulosonate  (cytosol)
   Genes: FNED7-bin-2_CDS_2326

131. 1-hexadecanoyl-sn-glycerol 3-phosphate O-acyltransferase (n-C16:0) (rxn08086_c), EC 2.3.1.51
   Palmitoyl-ACP + 1-hexadecanoyl-sn-glycerol 3-phosphate → ACP + 1,2-dihexadecanoyl-sn-glycerol 3-phosphate  (cytosol)
   Genes: FNED7-bin-2_CDS_2775 or FNED7-bin-2_CDS_2696 or FNED7-bin-2_CDS_2726

132. CDP-diacylglycerol synthetase (n-C16:0) (rxn08309_c), EC 2.7.7.41
   CTP + 1,2-dihexadecanoyl-sn-glycerol 3-phosphate ⇌ PPi + H+ + CDP-1,2-dihexadecanoylglycerol  (cytosol)
   Genes: FNED7-bin-2_CDS_2485

133. Phosphatidylglycerol synthase (n-C16:0) (rxn09111_c), EC 2.7.8.5
   Glycerol-3-phosphate + CDP-1,2-dihexadecanoylglycerol ⇌ CMP + Phosphatidylglycerophosphate dihexadecanoyl  (cytosol)
   Genes: FNED7-bin-2_CDS_2517 or FNED7-bin-2_CDS_2579 or FNED7-bin-2_CDS_2659

134. beta-D-mannoside mannohydrolase (rxn14256_c), EC 3.2.1.25
   H2O + beta-D-Mannoside ⇌ D-Mannose + ROH  (cytosol)
   Genes: FNED7-bin-2_CDS_1647

135. Ferrocytochrome-c:oxygen oxidoreductase (rxn00058_c), EC 1.7.2.1, 1.9.3.1
   O2 + 4 H+ + 4 Cytochrome c2+ ⇌ 2 H2O + 4 Cytochrome c3+  (cytosol)
   Genes: (FNED7-bin-2_CDS_2377 or FNED7-bin-2_CDS_2675) or (FNED7-bin-2_CDS_2378 or FNED7-bin-2_CDS_2674) or FNED7-bin-2_CDS_2669

136. aldehyde dehydrogenase (aminoacetaldehyde, NAD) (rxn05735_c)
   H2O + NAD + Aminoacetaldehyde → NADH + Glycine + 2 H+  (cytosol)
   Genes: FNED7-bin-2_CDS_2947 or FNED7-bin-2_CDS_2548 or FNED7-bin-2_CDS_2124 or FNED7-bin-2_CDS_2125

137. aminopeptidase (rxn12643_c), EC 3.4.13.18
   H2O + Ala-Leu → L-Alanine + L-Leucine  (cytosol)
   Genes: FNED7-bin-2_CDS_2188 or (FNED7-bin-2_CDS_2688 or FNED7-bin-2_CDS_2104) or FNED7-bin-2_CDS_1489 or FNED7-bin-2_CDS_2441

138. Secondary_alcohol:NAD+ oxidoreductase (rxn05872_c), EC 1.1.1.1
   NAD + Secondary alcohol ⇌ NADH + H+ + Ketone  (cytosol)
   Genes: FNED7-bin-2_CDS_2397 or FNED7-bin-2_CDS_2664 or FNED7-bin-2_CDS_2955

139. myristoyl-lipoteichoic acid synthesis (n=24), linked, glucose substituted (rxn10299_c), EC 2.4.1.52
   24 UDP-glucose + Myristoyllipoteichoic acid (n=24), linked, unsubstituted ⇌ 24 UDP + Myristoyllipoteichoic acid (n=24), linked, glucose substituted  (cytosol)
   Genes: FNED7-bin-2_CDS_2732

140. FACOAL170(anteiso) (rxn05251_c), EC 6.2.1.3
   ATP + CoA + fa12 → PPi + AMP + fa12coa  (cytosol)
   Genes: FNED7-bin-2_CDS_2730 or FNED7-bin-2_CDS_2013

141. aldehyde dehydrogenase (glyoxylate, NAD) (rxn05734_c)
   H2O + NAD + Glyoxalate ⇌ NADH + 2 H+ + Oxalate  (cytosol)
   Genes: FNED7-bin-2_CDS_2125 or FNED7-bin-2_CDS_2124 or FNED7-bin-2_CDS_2548 or FNED7-bin-2_CDS_2947

142. ATP:anthranilate N-adenylyltransferase (rxn00721_c), EC 2.7.7.55
   ATP + Anthranilate ⇌ PPi + H+ + N-Adenylylanthranilate  (cytosol)
   Genes: FNED7-bin-2_CDS_2757

143. 1-tetradec-7-enoyl-sn-glycerol 3-phosphate O-acyltransferase (n-C14:1) (rxn08085_c), EC 2.3.1.51
   Tetradecenoyl-ACP + 1-tetradec-7-enoyl-sn-glycerol 3-phosphate → ACP + 1,2-ditetradec-7-enoyl-sn-glycerol 3-phosphate  (cytosol)
   Genes: FNED7-bin-2_CDS_2726 or FNED7-bin-2_CDS_2775 or FNED7-bin-2_CDS_2696

144. CDP-diacylglycerol synthetase (n-C14:1) (rxn08308_c), EC 2.7.7.41
   CTP + 1,2-ditetradec-7-enoyl-sn-glycerol 3-phosphate ⇌ PPi + H+ + CDP-1,2-ditetradec-7-enoylglycerol  (cytosol)
   Genes: FNED7-bin-2_CDS_2485

145. Phosphatidylglycerol synthase (n-C14:1) (rxn09110_c), EC 2.7.8.5
   Glycerol-3-phosphate + CDP-1,2-ditetradec-7-enoylglycerol ⇌ CMP + Phosphatidylglycerophosphate ditetradec-7-enoyl  (cytosol)
   Genes: FNED7-bin-2_CDS_2517 or FNED7-bin-2_CDS_2659 or FNED7-bin-2_CDS_2579

146. Poly(glycerol-phosphate) alpha-glucosyltransferase (rxn10193_c), EC 2.4.1.52
   45 UDP-glucose + Prenol-45n teichoic acid ⇌ 45 UDP + Prenol-45n teichoic acid-glucose substituted  (cytosol)
   Genes: FNED7-bin-2_CDS_2732

147. fatty-acid--CoA ligase (hexadecenoate), peroxisomal (rxn09450_c)
   ATP + CoA + hexadecenoate → PPi + AMP + Hexadecenoyl-CoA  (cytosol)
   Genes: FNED7-bin-2_CDS_2013 or FNED7-bin-2_CDS_2730

148. anteisopentadecanoyl-lipoteichoic acid synthesis (n=24), linked, glucose substituted (rxn10305_c), EC 2.4.1.52
   24 UDP-glucose + Anteisopentadecanoyllipoteichoic acid (n=24), linked, unsubstituted ⇌ 24 UDP + Anteisopentadecanoyllipoteichoic acid (n=24), linked, glucose substituted  (cytosol)
   Genes: FNED7-bin-2_CDS_2732

149. UDPglucosamine 4-epimerase (rxn02737_c), EC 5.1.3.16
   UDP-glucosamine ⇌ UDP-galactosamine  (cytosol)
   Genes: FNED7-bin-2_CDS_1565 or FNED7-bin-2_CDS_1564

150. 1-octadec-7-enoyl-sn-glycerol 3-phosphate O-acyltransferase (n-C18:1) (rxn08089_c), EC 2.3.1.51
   Octadecenoyl-ACP + 1-octadec-11-enoyl-sn-glycerol 3-phosphate → ACP + 1,2-dioctadec-11-enoyl-sn-glycerol 3-phosphate  (cytosol)
   Genes: FNED7-bin-2_CDS_2775 or FNED7-bin-2_CDS_2696 or FNED7-bin-2_CDS_2726

151. CDP-diacylglycerol synthetase (n-C18:1) (rxn08312_c), EC 2.7.7.41
   CTP + 1,2-dioctadec-11-enoyl-sn-glycerol 3-phosphate ⇌ PPi + H+ + CDP-1,2-dioctadec-11-enoylglycerol  (cytosol)
   Genes: FNED7-bin-2_CDS_2485

152. Phosphatidylglycerol synthase (n-C18:1) (rxn09114_c), EC 2.7.8.5
   Glycerol-3-phosphate + CDP-1,2-dioctadec-11-enoylglycerol ⇌ CMP + Phosphatidylglycerophosphate dioctadec-11-enoyl  (cytosol)
   Genes: FNED7-bin-2_CDS_2517 or FNED7-bin-2_CDS_2659 or FNED7-bin-2_CDS_2579

153. 11-methyl-trans-dodec-2-enoyl-ACP:NAD+ oxidoreductase (A-specific) (rxn05442_c), EC 1.3.1.0
   NADH + H+ + 11-methyl-trans-dodec-2-enoyl-ACP → NAD + 11-methyl-dodecanoyl-ACP  (cytosol)
   Genes: FNED7-bin-2_CDS_2926

154. 11-methyl-dodecanoyl-ACP:malonyl-[acyl-carrier-protein] C-acyltransferase (decarboxylating) (rxn05400_c), EC 2.3.1.0
   H+ + Malonyl-acyl-carrierprotein- + 11-methyl-dodecanoyl-ACP → CO2 + ACP + 13-methyl-3-oxo-tetra-decanoyl-ACP  (cytosol)
   Genes: FNED7-bin-2_CDS_1917 and FNED7-bin-2_CDS_1915

155. 13-methyl-3-oxo-tetra-decanoyl-ACP:NADP+ oxidoreductase (rxn05401_c), EC 1.1.1.0
   NADPH + H+ + 13-methyl-3-oxo-tetra-decanoyl-ACP ⇌ NADP + 13-methyl-3-hydroxy-tetra-decanoyl-ACP  (cytosol)
   Genes: FNED7-bin-2_CDS_2264 or FNED7-bin-2_CDS_2925 or FNED7-bin-2_CDS_1636

156. citrate oxaloacetate lyase forming acetate from the pro S carboxymethyl group of citrate (rxn00265_c), EC 4.1.3.6
   Citrate ⇌ Acetate + Oxaloacetate  (cytosol)
   Genes: FNED7-bin-2_CDS_1631

157. 2-Acetolactate methylmutase (rxn02187_c), EC 5.4.99.3
   ALCTT ⇌ 2-Oxo-3-hydroxyisovalerate  (cytosol)
   Genes: FNED7-bin-2_CDS_2472

158. 3-Oxooctodecanoyl-ACP:malonyl-[acyl-carrier-protein] C-acyltransferase (decarboxylating) (rxn05460_c), EC 2.3.1.0
   H+ + hexadecanoyl-acp + Malonyl-acyl-carrierprotein- → CO2 + ACP + 3-Oxooctodecanoyl-ACP  (cytosol)
   Genes: FNED7-bin-2_CDS_1915 and FNED7-bin-2_CDS_1917

159. 3-Hydroxyoctodecanoyl-ACP:NADP+ oxidoreductase (rxn05461_c), EC 1.1.1.0
   NADPH + H+ + 3-Oxooctodecanoyl-ACP ⇌ NADP + 3-Hydroxyoctodecanoyl-ACP  (cytosol)
   Genes: FNED7-bin-2_CDS_1636 or FNED7-bin-2_CDS_2264 or FNED7-bin-2_CDS_2925

160. UDPglucose:gibberellin 2-O-beta-D-glucosyltransferase (rxn02614_c), EC 2.4.1.176
   UDP-glucose + Gibberellin ⇌ UDP + Gibberellin 2-O-beta-D-glucoside  (cytosol)
   Genes: FNED7-bin-2_CDS_1635

161. isopentadecanoyl-lipoteichoic acid synthesis (n=24), linked, N-acetylglucosamine substituted (rxn10313_c), EC 2.7.8.-
   24 UDP-N-acetylglucosamine + Isopentadecanoyllipoteichoic acid (n=24), linked, unsubstituted ⇌ 24 UDP + Isopentadecanoyllipoteichoic acid (n=24), linked, N-acetyl-D-glucosamine  (cytosol)
   Genes: FNED7-bin-2_CDS_2530 or FNED7-bin-2_CDS_2253

162. Se-Adenosylselenohomocysteine hydrolase (rxn03378_c), EC 3.3.1.1
   H2O + Se-Adenosylselenohomocysteine ⇌ Adenosine + Selenohomocysteine  (cytosol)
   Genes: FNED7-bin-2_CDS_2421 or FNED7-bin-2_CDS_1822

163. NAD+:peptide-diphthamide N-(ADP-D-ribosyl)transferase (rxn06577_c), EC 2.4.2.36
   NAD + Diphthamide ⇌ H+ + Nicotinamide + EF-2 N-(ADP-D-ribosyl)diphthamide  (cytosol)
   Genes: FNED7-bin-2_CDS_2127

164. 10-methyl-trans-dodec-2-enoyl-ACP:NAD+ oxidoreductase (A-specific) (rxn05436_c), EC 1.3.1.0
   NADH + H+ + 10-methyl-trans-dodec-2-enoyl-ACP → NAD + 10-methyl-dodecanoyl-ACP  (cytosol)
   Genes: FNED7-bin-2_CDS_2926

165. 10-methyl-dodecanoyl-ACP:malonyl-[acyl-carrier-protein] C-acyltransferase (decarboxylating) (rxn05375_c), EC 2.3.1.0
   H+ + Malonyl-acyl-carrierprotein- + 10-methyl-dodecanoyl-ACP → CO2 + ACP + 12-methyl-3-oxo-tetra-decanoyl-ACP  (cytosol)
   Genes: FNED7-bin-2_CDS_1917 and FNED7-bin-2_CDS_1915

166. 12-methyl-3-oxo-tetra-decanoyl-ACP:NADP+ oxidoreductase (rxn05376_c), EC 1.1.1.0
   NADPH + H+ + 12-methyl-3-oxo-tetra-decanoyl-ACP ⇌ NADP + 12-methyl-3-hydroxy-tetra-decanoyl-ACP  (cytosol)
   Genes: FNED7-bin-2_CDS_1636 or FNED7-bin-2_CDS_2264 or FNED7-bin-2_CDS_2925

167. methanol hydrogen peroxide oxidoreductase (rxn00427_c), EC 1.11.1.21, 1.11.1.6, 1.11.1.7
   H2O2 + Methanol ⇌ 2 H2O + Formaldehyde  (cytosol)
   Genes: FNED7-bin-2_CDS_1929 or FNED7-bin-2_CDS_1929

168. formaldehyde:NAD+ oxidoreductase (mycothiol-formylating) (rxn03618_c), EC 1.2.1.-, 1.2.1.66
   NAD + Formaldehyde + Mycothiol ⇌ NADH + H+ + S-Formylmycothiol  (cytosol)
   Genes: FNED7-bin-2_CDS_2220

169. 2 dehydropantoate formaldehyde lyase 3 methyl 2 oxobutanoate forming (rxn00905_c), EC 2.1.2.11, 4.1.2.12
   2-Dehydropantoate ⇌ Formaldehyde + 3-Methyl-2-oxobutanoate  (cytosol)
   Genes: FNED7-bin-2_CDS_2141

170. isoheptadecanoyl-lipoteichoic acid synthesis (n=24), linked, N-acetylglucosamine substituted (rxn10310_c), EC 2.7.8.-
   24 UDP-N-acetylglucosamine + Isoheptadecanoyllipoteichoic acid (n=24), linked, unsubstituted ⇌ 24 UDP + Isoheptadecanoyllipoteichoic acid (n=24), linked, N-acetyl-D-glucosamine  (cytosol)
   Genes: FNED7-bin-2_CDS_2253 or FNED7-bin-2_CDS_2530

171. FACOAL140(ISO) (rxn05247_c), EC 6.2.1.3
   ATP + CoA + fa1 → PPi + AMP + fa1coa  (cytosol)
   Genes: FNED7-bin-2_CDS_2730 or FNED7-bin-2_CDS_2013

172. isotetradecanoyl-lipoteichoic acid synthesis (n=24), linked, glucose substituted (rxn10303_c), EC 2.4.1.52
   24 UDP-glucose + Isotetradecanoyllipoteichoic acid (n=24), linked, unsubstituted ⇌ 24 UDP + Isotetradecanoyllipoteichoic acid (n=24), linked, glucose substituted  (cytosol)
   Genes: FNED7-bin-2_CDS_2732

173. 1-octadecanoyl-sn-glycerol 3-phosphate O-acyltransferase (n-C18:0) (rxn08088_c), EC 2.3.1.51
   H+ + Octadecanoyl-ACP + 1-octadecanoyl-sn-glycerol 3-phosphate → ACP + 1,2-dioctadecanoyl-sn-glycerol 3-phosphate  (cytosol)
   Genes: FNED7-bin-2_CDS_2726 or FNED7-bin-2_CDS_2775 or FNED7-bin-2_CDS_2696

174. 1-hexadec-7-enoyl-sn-glycerol 3-phosphate O-acyltransferase (n-C16:1) (rxn08087_c), EC 2.3.1.51
   Hexadecenoyl-ACP + 1-hexadec-9-enoyl-sn-glycerol 3-phosphate → ACP + 1,2-dihexadec-9-enoyl-sn-glycerol 3-phosphate  (cytosol)
   Genes: FNED7-bin-2_CDS_2775 or FNED7-bin-2_CDS_2696 or FNED7-bin-2_CDS_2726

175. CDP-diacylglycerol synthetase (n-C16:1) (rxn08310_c), EC 2.7.7.41
   CTP + 1,2-dihexadec-9-enoyl-sn-glycerol 3-phosphate ⇌ PPi + H+ + CDP-1,2-dihexadec-9-enoylglycerol  (cytosol)
   Genes: FNED7-bin-2_CDS_2485

176. Phosphatidylglycerol synthase (n-C16:1) (rxn09112_c), EC 2.7.8.5
   Glycerol-3-phosphate + CDP-1,2-dihexadec-9-enoylglycerol ⇌ CMP + Phosphatidylglycerophosphate dihexadec-9-enoyl  (cytosol)
   Genes: FNED7-bin-2_CDS_2579 or FNED7-bin-2_CDS_2517 or FNED7-bin-2_CDS_2659

177. 9-methyl-trans-dec-2-enoyl-ACP:NAD+ oxidoreductase (A-specific) (rxn05441_c), EC 1.3.1.0
   NADH + H+ + 9-methyl-trans-dec-2-enoyl-ACP → NAD + 9-methyl-decanoyl-ACP  (cytosol)
   Genes: FNED7-bin-2_CDS_2926

178. 9-methyl-decanoyl-ACP:malonyl-[acyl-carrier-protein] C-acyltransferase (decarboxylating) (rxn05396_c), EC 2.3.1.0
   H+ + Malonyl-acyl-carrierprotein- + 9-methyl-decanoyl-ACP → CO2 + ACP + 11-methyl-3-oxo-dodecanoyl-ACP  (cytosol)
   Genes: FNED7-bin-2_CDS_1915 and FNED7-bin-2_CDS_1917

179. 11-methyl-3-oxo-dodecanoyl-ACP:NADP+ oxidoreductase (rxn05397_c), EC 1.1.1.0
   NADPH + H+ + 11-methyl-3-oxo-dodecanoyl-ACP ⇌ NADP + 11-methyl-3-hydroxy-dodecanoyl-ACP  (cytosol)
   Genes: FNED7-bin-2_CDS_2264 or FNED7-bin-2_CDS_2925 or FNED7-bin-2_CDS_1636

180. PPTT (rxn03892_c), EC 2.5.1.-, 2.5.1.33
   Isopentenyldiphosphate + pendp → PPi + H+ + all-trans-Hexaprenyl diphosphate  (cytosol)
   Genes: FNED7-bin-2_CDS_2307

181. trans-hexaprenyltranstransferase (rxn03891_c), EC 2.5.1.-, 2.5.1.30
   Isopentenyldiphosphate + all-trans-Hexaprenyl diphosphate → PPi + H+ + all-trans-Heptaprenyl diphosphate  (cytosol)
   Genes: FNED7-bin-2_CDS_2307

182. rxn12008 (rxn12008_c), EC 2.5.1.-
   Isopentenyldiphosphate + all-trans-Heptaprenyl diphosphate → PPi + H+ + Farnesylfarnesylgeraniol  (cytosol)
   Genes: FNED7-bin-2_CDS_2307

183. E octaprenyl diphosphate isopentenyl diphosphate octaprenyltranstransferase (rxn05028_c), EC 2.5.1.-, 2.5.1.84, 2.5.1.85
   Isopentenyldiphosphate + Farnesylfarnesylgeraniol → PPi + H+ + Solanesyl diphosphate  (cytosol)
   Genes: FNED7-bin-2_CDS_2307

184. 4-methyl-trans-pent-2-enoyl-ACP:NAD+ oxidoreductase (A-specific) (rxn05445_c), EC 1.3.1.0
   NADH + H+ + 4-methyl-trans-pent-2-enoyl-ACP → NAD + 4-methyl-pentanoyl-ACP  (cytosol)
   Genes: FNED7-bin-2_CDS_2926

185. 4-methyl-pentanoyl-ACP:malonyl-[acyl-carrier-protein] C-acyltransferase (decarboxylating) (rxn05413_c), EC 2.3.1.0
   H+ + Malonyl-acyl-carrierprotein- + 4-methyl-pentanoyl-ACP → CO2 + ACP + 6-methyl-3-oxo-heptanoyl-ACP  (cytosol)
   Genes: FNED7-bin-2_CDS_1917 and FNED7-bin-2_CDS_1915

186. 6-methyl-3-oxo-heptanoyl-ACP:NADP+ oxidoreductase (rxn05414_c), EC 1.1.1.0
   NADPH + H+ + 6-methyl-3-oxo-heptanoyl-ACP ⇌ NADP + 6-methyl-3-hydroxy-heptanoyl-ACP  (cytosol)
   Genes: FNED7-bin-2_CDS_2925 or FNED7-bin-2_CDS_2264 or FNED7-bin-2_CDS_1636

187. 12-methyl-trans-tridec-2-enoyl-ACP:NAD+ oxidoreductase (A-specific) (rxn05449_c), EC 1.3.1.0
   NADH + H+ + 12-methyl-trans-tridec-2-enoyl-ACP → NAD + 12-methyl-tridecanoyl-ACP  (cytosol)
   Genes: FNED7-bin-2_CDS_2926

188. 12-methyl-tridecanoyl-ACP:malonyl-[acyl-carrier-protein] C-acyltransferase (decarboxylating) (rxn05429_c), EC 2.3.1.0
   H+ + Malonyl-acyl-carrierprotein- + 12-methyl-tridecanoyl-ACP → CO2 + ACP + 14-methyl-3-oxo-pentadecanoyl-ACP  (cytosol)
   Genes: FNED7-bin-2_CDS_1917 and FNED7-bin-2_CDS_1915

189. 14-methyl-3-oxo-pentadecanoyl-ACP:NADP+ oxidoreductase (rxn05430_c), EC 1.1.1.0
   NADPH + H+ + 14-methyl-3-oxo-pentadecanoyl-ACP ⇌ NADP + 14-methyl-3-hydroxy-pentadecanoyl-ACP  (cytosol)
   Genes: FNED7-bin-2_CDS_1636 or FNED7-bin-2_CDS_2925 or FNED7-bin-2_CDS_2264

190. [Protein]-L-serine epimerase (rxn06870_c), EC 5.1.1.16
   Protein serine ⇌ [Protein]-D-serine  (cytosol)
   Genes: FNED7-bin-2_CDS_569

191. FACOAL170(ISO) (rxn05252_c), EC 6.2.1.3
   ATP + CoA + fa11 → PPi + AMP + fa11coa  (cytosol)
   Genes: FNED7-bin-2_CDS_2013 or FNED7-bin-2_CDS_2730

192. cyclic 2,3-diphosphoglycerate synthase (rxn02362_c), EC 4.6.1.-
   ATP + DPG ⇌ ADP + Phosphate + H+ + cDPG  (cytosol)
   Genes: FNED7-bin-2_CDS_1866

193. 4-Aminobenzoate carboxy-lyase (rxn01356_c), EC 4.1.1.24
   H+ + ABEE ⇌ CO2 + Aniline  (cytosol)
   Genes: FNED7-bin-2_CDS_368

194. 2-Aminobenzoate carboxy-lyase (rxn00731_c), EC 4.1.1.24
   H+ + Anthranilate ⇌ CO2 + Aniline  (cytosol)
   Genes: FNED7-bin-2_CDS_368

195. Acetyl-CoA:chloramphenicol O3-acetyltransferase (rxn02199_c), EC 2.3.1.28
   Acetyl-CoA + Chloramphenicol ⇌ CoA + Chloramphenicol 3-acetate  (cytosol)
   Genes: FNED7-bin-2_CDS_2800

196. isohexadecanoyl-lipoteichoic acid synthesis (n=24), linked, glucose substituted (rxn10306_c), EC 2.4.1.52
   24 UDP-glucose + Isohexadecanoyllipoteichoic acid (n=24), linked, unsubstituted ⇌ 24 UDP + Isohexadecanoyllipoteichoic acid (n=24), linked, glucose substituted  (cytosol)
   Genes: FNED7-bin-2_CDS_2732

197. Lysolecithin 2,3-acylmutase (rxn02391_c), EC 5.4.1.1
   3-Lysolecithin ⇌ 2-Lysolecithin  (cytosol)
   Genes: FNED7-bin-2_CDS_2172

198. 14-methyl-trans-hexa-dec-2-enoyl-ACP:NAD+ oxidoreductase (A-specific) (rxn05438_c), EC 1.3.1.0
   NADH + H+ + 14-methyl-trans-hexa-dec-2-enoyl-ACP → NAD + 14-methyl-hexa-decanoyl-ACP  (cytosol)
   Genes: FNED7-bin-2_CDS_2926

199. isoheptadecanoyl-lipoteichoic acid synthesis (n=24), linked, glucose substituted (rxn10301_c), EC 2.4.1.52
   24 UDP-glucose + Isoheptadecanoyllipoteichoic acid (n=24), linked, unsubstituted ⇌ 24 UDP + Isoheptadecanoyllipoteichoic acid (n=24), linked, glucose substituted  (cytosol)
   Genes: FNED7-bin-2_CDS_2732

200. stearoyl-lipoteichoic acid synthesis (n=24), linked, N-acetylglucosamine substituted (rxn10309_c), EC 2.7.8.-
   24 UDP-N-acetylglucosamine + Stearoyllipoteichoic acid (n=24), linked, unsubstituted ⇌ 24 UDP + Stearoyllipoteichoic acid (n=24), linked, N-acetyl-D-glucosamine  (cytosol)
   Genes: FNED7-bin-2_CDS_2253 or FNED7-bin-2_CDS_2530

201. FACOAL150(ISO) (rxn05249_c), EC 6.2.1.3
   ATP + CoA + fa3 → PPi + AMP + fa3coa  (cytosol)
   Genes: FNED7-bin-2_CDS_2730 or FNED7-bin-2_CDS_2013

202. CoA glutathione NADP oxidoreductase disulfide forming (rxn03980_c), EC 1.8.1.10
   NADP + CoA + GSH ⇌ NADPH + CoA-glutathione  (cytosol)
   Genes: FNED7-bin-2_CDS_1672

203. 3-Hydroxy-2-methylpropanoate:NAD+ oxidoreductase (rxn01480_c), EC 1.1.1.31
   NAD + 3-Hydroxyisobutyrate ⇌ NADH + H+ + 3-Oxo-2-methylpropanoate  (cytosol)
   Genes: FNED7-bin-2_CDS_2946 or FNED7-bin-2_CDS_2946

204. Dihydrolipoamide:NAD+ oxidoreductase (rxn01241_c), EC 1.8.1.4
   NAD + Dihydrolipoamide ⇌ NADH + H+ + Lipoamide  (cytosol)
   Genes: FNED7-bin-2_CDS_2689

205. isohexadecanoyl-lipoteichoic acid synthesis (n=24), linked, N-acetylglucosamine substituted (rxn10315_c), EC 2.7.8.-
   24 UDP-N-acetylglucosamine + Isohexadecanoyllipoteichoic acid (n=24), linked, unsubstituted ⇌ 24 UDP + Isohexadecanoyllipoteichoic acid (n=24), linked, N-acetyl-D-glucosamine  (cytosol)
   Genes: FNED7-bin-2_CDS_2253 or FNED7-bin-2_CDS_2530

206. 4-methyl-trans-hex-2-enoyl-ACP:NAD+ oxidoreductase (A-specific) (rxn05433_c), EC 1.3.1.0
   NADH + H+ + 4-methyl-trans-hex-2-enoyl-ACP → NAD + 4-methyl-hexanoyl-ACP  (cytosol)
   Genes: FNED7-bin-2_CDS_2926

207. 4-methyl-hexanoyl-ACP:malonyl-[acyl-carrier-protein] C-acyltransferase (decarboxylating) (rxn05363_c), EC 2.3.1.0
   H+ + Malonyl-acyl-carrierprotein- + 4-methyl-hexanoyl-ACP → CO2 + ACP + 6-methyl-3-oxo-octanoyl-ACP  (cytosol)
   Genes: FNED7-bin-2_CDS_1917 and FNED7-bin-2_CDS_1915

208. 6-methyl-3-oxo-octanoyl-ACP:NADP+ oxidoreductase (rxn05364_c), EC 1.1.1.0
   NADPH + H+ + 6-methyl-3-oxo-octanoyl-ACP ⇌ NADP + 6-methyl-3-hydroxy-octanoyl-ACP  (cytosol)
   Genes: FNED7-bin-2_CDS_1636 or FNED7-bin-2_CDS_2264 or FNED7-bin-2_CDS_2925

209. 8-methyl-trans-non-2-enoyl-ACP:NAD+ oxidoreductase (A-specific) (rxn05447_c), EC 1.3.1.0
   NADH + H+ + 8-methyl-trans-non-2-enoyl-ACP → NAD + 8-methyl-nonanoyl-ACP  (cytosol)
   Genes: FNED7-bin-2_CDS_2926

210. 8-methyl-nonanoyl-ACP:malonyl-[acyl-carrier-protein] C-acyltransferase (decarboxylating) (rxn05421_c), EC 2.3.1.0
   H+ + Malonyl-acyl-carrierprotein- + 8-methyl-nonanoyl-ACP → CO2 + ACP + 10-methyl-3-oxo-undecanoyl-ACP  (cytosol)
   Genes: FNED7-bin-2_CDS_1915 and FNED7-bin-2_CDS_1917

211. 10-methyl-3-oxo-undecanoyl-ACP:NADP+ oxidoreductase (rxn05422_c), EC 1.1.1.0
   NADPH + H+ + 10-methyl-3-oxo-undecanoyl-ACP ⇌ NADP + 10-methyl-3-hydroxy-undecanoyl-ACP  (cytosol)
   Genes: FNED7-bin-2_CDS_2925 or FNED7-bin-2_CDS_2264 or FNED7-bin-2_CDS_1636

212. Undecaprenyl-diphospho-N-acetylmuramoyl-(N-acetylglucosamine)- (rxn03409_c), EC 6.3.1.2
   ATP + NH3 + Undecaprenyl-diphospho-N-acetylmuramoyl--N-acetylglucosamine-L-ala-D-glu-meso-2-6-diaminopimeloyl-D-ala-D-ala → ADP + Phosphate + H+ + Undecaprenyl-diphospho-N-acetylmuramoyl-(N-acetylglucosamine)-L-alanyl-D-glutaminyl-meso-2,6-diaminopimeloyl-D-alanyl-D-alanine  (cytosol)
   Genes: FNED7-bin-2_CDS_1945 or FNED7-bin-2_CDS_2699

213. Peptidoglycan subunit synthesis (rxn10199_c)
   Undecaprenyl-diphospho-N-acetylmuramoyl--N-acetylglucosamine-L-ala-D-glu-meso-2-6-diaminopimeloyl-D-ala-D-ala + Peptidoglycan polymer (n-1 subunits) ⇌ Bactoprenyl diphosphate + Peptidoglycan polymer (n subunits)  (cytosol)
   Genes: FNED7-bin-2_CDS_1603

214. adenylate kinase (Inorganic triphosphate) (rxn10052_c)
   AMP + Triphosphate ⇌ ADP + PPi  (cytosol)
   Genes: FNED7-bin-2_CDS_2189

215. S Adenosyl L methionine unsaturated phospholipid methyltransferase methenylating (rxn06372_c), EC 2.1.1.16
   S-Adenosyl-L-methionine + Phospholipid olefinic fatty acid ⇌ S-Adenosyl-homocysteine + H+ + Phospholipid methylene fatty acid  (cytosol)
   Genes: FNED7-bin-2_CDS_2322

216. Cyanoglycoside glucohydrolase (rxn06823_c), EC 3.2.1.21
   H2O + Cyanoglycoside ⇌ D-Glucose + Cyanohydrin  (cytosol)
   Genes: FNED7-bin-2_CDS_1647

217. D glucose aldose ketose isomerase (rxn00223_c), EC 5.3.1.5
   D-Glucose ⇌ D-Fructose  (cytosol)
   Genes: FNED7-bin-2_CDS_1649 or FNED7-bin-2_CDS_2910

218. stearoyl-lipoteichoic acid synthesis (n=24), linked, glucose substituted (rxn10300_c), EC 2.4.1.52
   24 UDP-glucose + Stearoyllipoteichoic acid (n=24), linked, unsubstituted ⇌ 24 UDP + Stearoyllipoteichoic acid (n=24), linked, glucose substituted  (cytosol)
   Genes: FNED7-bin-2_CDS_2732

219. myristoyl-lipoteichoic acid synthesis (n=24), linked, N-acetylglucosamine substituted (rxn10308_c), EC 2.7.8.-
   24 UDP-N-acetylglucosamine + Myristoyllipoteichoic acid (n=24), linked, unsubstituted ⇌ 24 UDP + Myristoyllipoteichoic acid (n=24), linked, N-acetyl-D-glucosamine  (cytosol)
   Genes: FNED7-bin-2_CDS_2253 or FNED7-bin-2_CDS_2530

220. Ferredoxin:NADP+ oxidoreductase (rxn05937_c), EC 1.18.1.2
   NADP + H+ + Reducedferredoxin ⇌ NADPH + Oxidizedferredoxin  (cytosol)
   Genes: FNED7-bin-2_CDS_2396

221. trans-Octodec-2-enoyl-ACP:NAD+ oxidoreductase (A-specific) (rxn05464_c), EC 1.3.1.0
   NADH + H+ + trans-Octodec-2-enoyl-ACP → NAD + Octodecanoyl-ACP  (cytosol)
   Genes: FNED7-bin-2_CDS_2926

222. 2-Methylpropanoyl-CoA:oxygen 2,3-oxidoreductase (rxn01923_c), EC 1.3.99.2
   O2 + 2 Isobutyryl-CoA → 2 H2O + 2 Methacrylyl-CoA  (cytosol)
   Genes: FNED7-bin-2_CDS_1795

223. isotetradecanoyl-lipoteichoic acid synthesis (n=24), linked, N-acetylglucosamine substituted (rxn10312_c), EC 2.7.8.-
   24 UDP-N-acetylglucosamine + Isotetradecanoyllipoteichoic acid (n=24), linked, unsubstituted ⇌ 24 UDP + Isotetradecanoyllipoteichoic acid (n=24), linked, N-acetyl-D-glucosamine  (cytosol)
   Genes: FNED7-bin-2_CDS_2530 or FNED7-bin-2_CDS_2253

224. fatty-acid--CoA ligase (octadecenoate) (rxn09448_c)
   ATP + CoA + octadecenoate → PPi + AMP + Octadecenoyl-CoA  (cytosol)
   Genes: FNED7-bin-2_CDS_2730 or FNED7-bin-2_CDS_2013

225. 5-methyl-trans-hex-2-enoyl-ACP:NAD+ oxidoreductase (A-specific) (rxn05439_c), EC 1.3.1.0
   NADH + H+ + 5-methyl-trans-hex-2-enoyl-ACP → NAD + 5-methyl-hexanoyl-ACP  (cytosol)
   Genes: FNED7-bin-2_CDS_2926

226. 5-methyl-hexanoyl-ACP:malonyl-[acyl-carrier-protein] C-acyltransferase (decarboxylating) (rxn05388_c), EC 2.3.1.0
   H+ + Malonyl-acyl-carrierprotein- + 5-methyl-hexanoyl-ACP → CO2 + ACP + 7-methyl-3-oxo-octanoyl-ACP  (cytosol)
   Genes: FNED7-bin-2_CDS_1915 and FNED7-bin-2_CDS_1917

227. 7-methyl-3-oxo-octanoyl-ACP:NADP+ oxidoreductase (rxn05389_c), EC 1.1.1.0
   NADPH + H+ + 7-methyl-3-oxo-octanoyl-ACP ⇌ NADP + 7-methyl-3-hydroxy-octanoyl-ACP  (cytosol)
   Genes: FNED7-bin-2_CDS_2925 or FNED7-bin-2_CDS_2264 or FNED7-bin-2_CDS_1636

228. palmitoyl-1-acylglycerol-3-phosphate O-acyltransferase (rxn10211_c), EC 2.3.1.51
   Palmitoyl-CoA + 1-hexadecanoyl-sn-glycerol 3-phosphate → CoA + 1,2-dihexadecanoyl-sn-glycerol 3-phosphate  (cytosol)
   Genes: FNED7-bin-2_CDS_2775 or FNED7-bin-2_CDS_2696 or FNED7-bin-2_CDS_2726

229. Malonyl-CoA:anthranilate N-malonyltransferase (rxn00730_c), EC 2.3.1.113
   Malonyl-CoA + Anthranilate ⇌ CoA + N-Malonylanthranilate  (cytosol)
   Genes: FNED7-bin-2_CDS_2109

230. O3 acetyl L serine thiosulfate 2 amino 2 carboxyethyltransferase reducing L cysteine forming (rxn05733_c), EC 2.5.1.47, 2.5.1.49
   H2S2O3 + O-Acetyl-L-serine + trdrd → Acetate + H+ + Sulfite + L-Cysteine + trdox  (cytosol)
   Genes: FNED7-bin-2_CDS_2002 or FNED7-bin-2_CDS_1685

231. peptide-methionine:thioredoxin-disulfide S-oxidoreductase (rxn07438_c), EC 1.8.4.12
   H2O + trdox + Peptide-L-methionine ⇌ trdrd + Peptide-L-methionine (R)-S-oxide  (cytosol)
   Genes: FNED7-bin-2_CDS_1701

232. hydrogen peroxide reductase (thioredoxin) (rxn09296_c), EC 1.11.1.-
   H2O2 + trdrd → 2 H2O + trdox  (cytosol)
   Genes: FNED7-bin-2_CDS_1595 or FNED7-bin-2_CDS_1882

233. biotin-carboxyl-carrier-protein:carbon-dioxide ligase (ADP-forming) (rxn06672_c), EC 6.3.4.14
   ATP + H2CO3 + Holo-[carboxylase] ⇌ ADP + Phosphate + H+ + Carboxybiotin-carboxyl-carrier protein  (cytosol)
   Genes: FNED7-bin-2_CDS_2119 and FNED7-bin-2_CDS_2119

234. Acetyl-CoA:carbon-dioxide ligase (ADP-forming) (rxn06673_c), EC 6.4.1.2
   Acetyl-CoA + Carboxybiotin-carboxyl-carrier protein → Malonyl-CoA + Holo-[carboxylase]  (cytosol)
   Genes: FNED7-bin-2_CDS_2116 and FNED7-bin-2_CDS_2116

235. NADH dehydrogenase (menaquinone-8 & 0 protons) (rxn08971_c), EC 1.6.5.3
   NADH + H+ + Menaquinone 8 → NAD + Menaquinol 8  (cytosol)
   Genes: FNED7-bin-2_CDS_1849

236. fumarate reductase (rxn08527_c), EC 1.3.99.1
   Fumarate + Menaquinol 8 ⇌ Succinate + Menaquinone 8  (cytosol)
   Genes: FNED7-bin-2_CDS_1626 or (FNED7-bin-2_CDS_1627 and FNED7-bin-2_CDS_1626)

237. fumarate reductase (rxn08528_c), EC 1.3.99.1
   Fumarate + 2-Demethylmenaquinol 8 ⇌ Succinate + 2-Demethylmenaquinone 8  (cytosol)
   Genes: FNED7-bin-2_CDS_1626 or (FNED7-bin-2_CDS_1627 and FNED7-bin-2_CDS_1626)

238. quinone_reductase (rxn08976_c), EC 1.6.5.2, 1.6.5.3
   NADH + H+ + 2-Demethylmenaquinone 8 → NAD + 2-Demethylmenaquinol 8  (cytosol)
   Genes: FNED7-bin-2_CDS_1849

239. dihydroorotic acid (menaquinone-8) (rxn08336_c), EC 1.3.3.1
   S-Dihydroorotate + Menaquinone 8 → Orotate + Menaquinol 8  (cytosol)
   Genes: FNED7-bin-2_CDS_2620 and FNED7-bin-2_CDS_1147

240. L-Lactate dehydrogenase (menaquinone) (rxn08793_c), EC 1.1.2.3
   L-Lactate + Menaquinone 8 → Pyruvate + Menaquinol 8  (cytosol)
   Genes: FNED7-bin-2_CDS_1632